Path2Models BMID000000141284: Histidine metabolism
Organism: Dehalococcoides sp. (strain BAV1)
11 reactions and 20 genes.
The model assigns no subsystems; reactions are grouped by the KEGG pathway of their KEGG reaction, so a group may be only a fragment of its pathway. Arrows are two-way because the pipeline did not curate directions.

- ATP + 5-phosphoribosyl diphosphate <=> diphosphate(3-) + 1-(5-phospho-D-ribosyl)-ATP in the intracellular. 1-(5-phospho-D-ribosyl)-ATP:diphosphate phospho-alpha-D-ribosyl-transferase (EC 2.4.2.17), encoded by DehaBAV1_0764 or MetaCyc_GH6D_787_MONOMER.
- H(+) + diphosphate(3-) + 1-(5-phosphoribosyl)-5'-AMP <=> 1-(5-phospho-D-ribosyl)-ATP + H2O in the intracellular. Phosphoribosyl-ATP pyrophosphohydrolase (EC 3.6.1.31), encoded by MetaCyc_GH6D_786_MONOMER.
- 3-(imidazol-4-yl)-2-oxopropyl phosphate(2-) + L-glutamate <=> L-histidinol phosphate(1-) + 2-oxoglutarate in the intracellular. 5-Amino-2-oxopentanoate:2-oxoglutarate aminotransferase (EC 2.6.1.9), encoded by DehaBAV1_0762 or MetaCyc_GH6D_785_MONOMER.
- L-histidinol(1+) + phosphate <=> L-histidinol phosphate(1-) + H2O in the intracellular. L-Histidinol-phosphate phosphohydrolase (EC 3.1.3.15), encoded by MetaCyc_GH6D_154_MONOMER.
- 3-(imidazol-4-yl)-2-oxopropyl phosphate(2-) + H2O <=> D-erythro-1-(imidazol-4-yl)glycerol 3-phosphate(2-) in the intracellular. D-erythro-1-(Imidazol-4-yl)glycerol 3-phosphate hydro-lyase (EC 4.2.1.19), encoded by DehaBAV1_0761 or MetaCyc_GH6D_784_MONOMER.
- H(+) + D-erythro-1-(imidazol-4-yl)glycerol 3-phosphate(2-) + 5-amino-1-(5-phospho-D-ribosyl)imidazole-4-carboxamide(2-) + L-glutamate <=> 5-[(5-phospho-1-deoxy-D-ribulos-1-ylimino)methylamino]-1-(5-phospho-D-ribosyl)imidazole-4-carboxamide + L-glutamine zwitterion in the intracellular. R04558 (EC 2.4.2.-, 4.1.3.-), encoded by DehaBAV1_0851 or DehaBAV1_0958 or DehaBAV1_0961 or MetaCyc_GH6D_993_MONOMER or MetaCyc_GH6D_996_MONOMER.
- 1-(5-phospho-D-ribosyl)-5-[(5-phospho-D-ribosylamino)methylideneamino]imidazole-4-carboxamide(4-) <=> 5-[(5-phospho-1-deoxy-D-ribulos-1-ylimino)methylamino]-1-(5-phospho-D-ribosyl)imidazole-4-carboxamide in the intracellular. N-(5'-Phospho-D-ribosylformimino)-5-amino-1- (5''-phospho-D-ribosyl)-4-imidazolecarboxamide ketol-isomerase (EC 5.3.1.16), encoded by DehaBAV1_1142 or MetaCyc_GH6D_1179_MONOMER.
- 1-(5-phospho-D-ribosyl)-5-[(5-phospho-D-ribosylamino)methylideneamino]imidazole-4-carboxamide(4-) <=> 1-(5-phosphoribosyl)-5'-AMP + H2O in the intracellular. 1-(5-phospho-D-ribosyl)-AMP 1,6-hydrolase (EC 3.5.4.19), encoded by DehaBAV1_1140 or MetaCyc_GH6D_1177_MONOMER.
- H(+) + S-adenosyl-L-homocysteine + N(pros)-methyl-L-histidine <=> L-histidine zwitterion + S-adenosyl-L-methionine in the intracellular. S-adenosyl-L-methionine:L-histidine N-methyltransferase (EC 2.1.1.-), encoded by DehaBAV1_0947 or DehaBAV1_1339.
- H2O + L-histidinal + NAD(+) <=> 2 H(+) + NADH(2-) + L-histidine zwitterion in the intracellular. L-histidinal:NAD+ oxidoreductase (EC 1.1.1.23), encoded by DehaBAV1_0763 or MetaCyc_GH6D_786_MONOMER.
- H(+) + NADH(2-) + L-histidinal <=> L-histidinol(1+) + NAD(+) in the intracellular. L-Histidinol:NAD+ oxidoreductase (EC 1.1.1.23), encoded by DehaBAV1_0763 or MetaCyc_GH6D_786_MONOMER.

Genes: DehaBAV1_0764, MetaCyc_GH6D_787_MONOMER, DehaBAV1_0763, MetaCyc_GH6D_786_MONOMER, DehaBAV1_0762, MetaCyc_GH6D_785_MONOMER, DehaBAV1_0761, MetaCyc_GH6D_784_MONOMER, DehaBAV1_1142, MetaCyc_GH6D_1179_MONOMER, DehaBAV1_1140, MetaCyc_GH6D_1177_MONOMER, DehaBAV1_0851, DehaBAV1_0958, DehaBAV1_0961, MetaCyc_GH6D_993_MONOMER, MetaCyc_GH6D_996_MONOMER, DehaBAV1_0947, DehaBAV1_1339, MetaCyc_GH6D_154_MONOMER